ferulate and sinapate biosynthesis in an organism or community that the file does not name
Subsystem of filtered-Reactions.tbl (DriesClose/Validation-PaRMMoSaHN), a genome-scale metabolic model of an organism or community that the file does not name. It holds 4 reactions and 3 genes.

reaction | equation | compartment | EC | gene rule | PMID
Coniferyl aldehyde:NAD oxidoreductase | H2O + NAD + Ferulaldehyde → 2 H+ + NADH + Ferulate | cytosol | 1.2.1.68 | BPNJPA_01710 or BPNJPA_01715 or BPNJPA_14555 | -
Coniferyl aldehyde:NADP oxidoreductase | H2O + NADP + Ferulaldehyde → 2 H+ + NADPH + Ferulate | cytosol | 1.2.1.68 | BPNJPA_01710 or BPNJPA_01715 or BPNJPA_14555 | -
sinapoyl aldehyde:NAD oxidoreductase | H2O + NAD + Sinapaldehyde → 2 H+ + NADH + Sinapate | cytosol | 1.2.1.68 | BPNJPA_01710 or BPNJPA_01715 or BPNJPA_14555 | -
sinapoyl aldehyde:NADP oxidoreductase | H2O + NADP + Sinapaldehyde ⇌ 2 H+ + NADPH + Sinapate | cytosol | 1.2.1.68 | BPNJPA_01710 or BPNJPA_01715 or BPNJPA_14555 | -